Transport [c, e] in Saccharomyces cerevisiae S288C
Subsystem of The Consensus Genome-Scale Metabolic Model of Yeast (hongzhonglu/digital_cell_course), a genome-scale metabolic model of Saccharomyces cerevisiae S288C. It holds 202 reactions and 87 genes.

reaction | equation | compartment | EC | gene rule | PMID
(R)-mevalonate transport | (R)-mevalonate [extracellular] ⇌ (R)-mevalonate [cytoplasm] | several | - | AQR1 [YNL065W] or JEN1 [YKL217W] | 15215118
(R,R)-butanediol transport | (R,R)-2,3-butanediol [cytoplasm] ⇌ (R,R)-2,3-butanediol [extracellular] | several | - | - | 10938079
2-methylbutyl transport | 2-methylbutyl acetate [cytoplasm] → 2-methylbutyl acetate [extracellular] | several | - | - | 10653746
5-formyltetrahydrofolic acid transport | 5-formyltetrahydrofolic acid [extracellular] ⇌ 5-formyltetrahydrofolic acid [cytoplasm] | several | - | - | 8573145
acetic ester transport | ethyl acetate [cytoplasm] → ethyl acetate [extracellular] | several | - | - | 10653746
adenine transport | adenine [extracellular] + H+ [extracellular] → adenine [cytoplasm] + H+ [cytoplasm] | several | - | FCY2 [YER056C] or FCY21 [YER060W] or FCY22 [YER060W-A] | -
ammonia transport | ammonium [extracellular] ⇌ ammonium [cytoplasm] | several | - | ATO3 [YDR384C] or MEP1 [YGR121C] or MEP2 [YNL142W] or MEP3 [YPR138C] | 12966084
cytosine transport | cytosine [extracellular] + H+ [extracellular] → cytosine [cytoplasm] + H+ [cytoplasm] | several | - | FCY2 [YER056C] or FCY21 [YER060W] or FCY22 [YER060W-A] or TPN1 [YGL186C] | -
D-fructose transport | D-fructose [extracellular] → D-fructose [cytoplasm] | several | - | HXT15 [YDL245C] or HXT7 [YDR342C] or HXT6 [YDR343C] or HXT3 [YDR345C] or HXT13 [YEL069C] or HXT10 [YFL011W] or HXT4 [YHR092C] or HXT1 [YHR094C] or HXT5 [YHR096C] or HXT8 [YJL214W] or HXT9 [YJL219W] or HXT16 [YJR158W] or HXT2 [YMR011W] or HXT17 [YNR072W] or HXT11 [YOL156W] | -
D-lactate transport | (R)-lactate [extracellular] + H+ [extracellular] ⇌ (R)-lactate [cytoplasm] + H+ [cytoplasm] | several | - | JEN1 [YKL217W] | -
D-mannose transport | D-mannose [extracellular] + H+ [extracellular] → D-mannose [cytoplasm] + H+ [cytoplasm] | several | - | HXT15 [YDL245C] or HXT7 [YDR342C] or HXT1 [YHR094C] or HXT6 [YDR343C] or HXT3 [YDR345C] or HXT13 [YEL069C] or HXT10 [YFL011W] or HXT5 [YHR096C] or HXT8 [YJL214W] or HXT9 [YJL219W] or HXT16 [YJR158W] or HXT17 [YNR072W] or HXT11 [YOL156W] | -
folic acid transport | folate [extracellular] ⇌ folate [cytoplasm] | several | - | - | 15215118
glucose transport | D-glucose [extracellular] → D-glucose [cytoplasm] | several | - | HXT15 [YDL245C] or MPH2 [YDL247W] or HXT7 [YDR342C] or HXT6 [YDR343C] or HXT3 [YDR345C] or STL1 [YDR536W] or HXT13 [YEL069C] or HXT10 [YFL011W] or HXT4 [YHR092C] or HXT1 [YHR094C] or HXT5 [YHR096C] or HXT8 [YJL214W] or HXT9 [YJL219W] or HXT16 [YJR158W] or MPH3 [YJR160C] or GAL2 [YLR081W] or HXT2 [YMR011W] or HXT17 [YNR072W] or HXT11 [YOL156W] or CIN10 [YDR387C] | 10618490
glycerol transport | glycerol [extracellular] + H+ [extracellular] → glycerol [cytoplasm] + H+ [cytoplasm] | several | - | STL1 [YDR536W] or GUP1 [YGL084C] or GUP2 [YPL189W] | 15703210, 21623372
glycine transport | H+ [extracellular] + L-glycine [extracellular] ⇌ H+ [cytoplasm] + L-glycine [cytoplasm] | several | - | AGP1 [YCL025C] or GAP1 [YKR039W] or TAT2 [YOL020W] or PUT4 [YOR348C] or DIP5 [YPL265W] | 9573211
guanine transport | guanine [extracellular] + H+ [extracellular] ⇌ guanine [cytoplasm] + H+ [cytoplasm] | several | - | FCY2 [YER056C] or FCY21 [YER060W] or FCY22 [YER060W-A] | -
inositol transport | H+ [extracellular] + myo-inositol [extracellular] → H+ [cytoplasm] + myo-inositol [cytoplasm] | several | - | ITR1 [YDR497C] or ITR2 [YOL103W] | -
iron (II) transport | iron(2+) [extracellular] → iron(2+) [cytoplasm] | several | - | FET4 [YMR319C] or FET3 [YMR058W] | 9115232
isoamyl acetate transport | isoamyl acetate [cytoplasm] → isoamyl acetate [extracellular] | several | - | - | 10653746
isobutyl acetate transport | isobutyl acetate [cytoplasm] → isobutyl acetate [extracellular] | several | - | - | 10653746
L-alanine transport | H+ [extracellular] + L-alanine [extracellular] ⇌ H+ [cytoplasm] + L-alanine [cytoplasm] | several | - | AGP1 [YCL025C] or GAP1 [YKR039W] or PUT4 [YOR348C] or DIP5 [YPL265W] | 7495881, 9489675
L-arganine transport | H+ [extracellular] + L-arginine [extracellular] ⇌ H+ [cytoplasm] + L-arginine [cytoplasm] | several | - | CAN1 [YEL063C] or GAP1 [YKR039W] or ALP1 [YNL270C] | -
L-asparagine transport | H+ [extracellular] + L-asparagine [extracellular] ⇌ H+ [cytoplasm] + L-asparagine [cytoplasm] | several | - | AGP1 [YCL025C] or GNP1 [YDR508C] or GAP1 [YKR039W] or DIP5 [YPL265W] | 8660458
L-aspartate transport | H+ [extracellular] + L-aspartate [extracellular] ⇌ H+ [cytoplasm] + L-aspartate [cytoplasm] | several | - | AGP3 [YFL055W] or GAP1 [YKR039W] or DIP5 [YPL265W] | -
L-cystine transport | H+ [extracellular] + L-cysteine [extracellular] ⇌ H+ [cytoplasm] + L-cysteine [cytoplasm] | several | - | BAP2 [YBR068C] or TAT1 [YBR069C] or AGP1 [YCL025C] or BAP3 [YDR046C] or GNP1 [YDR508C] or GAP1 [YKR039W] or TAT2 [YOL020W] | 9573211
L-glutamate transport | H+ [extracellular] + L-glutamate [extracellular] ⇌ H+ [cytoplasm] + L-glutamate [cytoplasm] | several | - | AGP1 [YCL025C] or AGP3 [YFL055W] or GAP1 [YKR039W] or DIP5 [YPL265W] | -
L-glutamine transport | H+ [extracellular] + L-glutamine [extracellular] ⇌ H+ [cytoplasm] + L-glutamine [cytoplasm] | several | - | AGP1 [YCL025C] or GNP1 [YDR508C] or GAP1 [YKR039W] or DIP5 [YPL265W] | -
L-isoleucine transport | H+ [extracellular] + L-isoleucine [extracellular] ⇌ H+ [cytoplasm] + L-isoleucine [cytoplasm] | several | - | BAP2 [YBR068C] or TAT1 [YBR069C] or AGP1 [YCL025C] or BAP3 [YDR046C] or GAP1 [YKR039W] | -
L-lactate transport | (S)-lactate [extracellular] + H+ [extracellular] → (S)-lactate [cytoplasm] + H+ [cytoplasm] | several | - | JEN1 [YKL217W] | 10198029
L-leucine transport | H+ [extracellular] + L-leucine [extracellular] ⇌ H+ [cytoplasm] + L-leucine [cytoplasm] | several | - | BAP2 [YBR068C] or TAT1 [YBR069C] or AGP1 [YCL025C] or BAP3 [YDR046C] or GNP1 [YDR508C] or GAP1 [YKR039W] | -
L-methionine transport | H+ [extracellular] + L-methionine [extracellular] ⇌ H+ [cytoplasm] + L-methionine [cytoplasm] | several | - | BAP2 [YBR068C] or AGP1 [YCL025C] or BAP3 [YDR046C] or GNP1 [YDR508C] or MUP1 [YGR055W] or MUP3 [YHL036W] or GAP1 [YKR039W] | -
L-phenylalanine transport | H+ [extracellular] + L-phenylalanine [extracellular] ⇌ H+ [cytoplasm] + L-phenylalanine [cytoplasm] | several | - | BAP2 [YBR068C] or AGP1 [YCL025C] or BAP3 [YDR046C] or GAP1 [YKR039W] or TAT2 [YOL020W] | -
L-serine transport | H+ [extracellular] + L-serine [extracellular] ⇌ H+ [cytoplasm] + L-serine [cytoplasm] | several | - | AGP1 [YCL025C] or GNP1 [YDR508C] or AGP3 [YFL055W] or GAP1 [YKR039W] or DIP5 [YPL265W] or TMS1 [YDR105C] | -
L-threonine transport | H+ [extracellular] + L-threonine [extracellular] ⇌ H+ [cytoplasm] + L-threonine [cytoplasm] | several | - | AGP1 [YCL025C] or GNP1 [YDR508C] or GAP1 [YKR039W] | 9489675
L-tryptophan transport | H+ [extracellular] + L-tryptophan [extracellular] ⇌ H+ [cytoplasm] + L-tryptophan [cytoplasm] | several | - | BAP2 [YBR068C] or TAT1 [YBR069C] or BAP3 [YDR046C] or GAP1 [YKR039W] or TAT2 [YOL020W] | 9573211
L-tyrosine transport | H+ [extracellular] + L-tyrosine [extracellular] ⇌ H+ [cytoplasm] + L-tyrosine [cytoplasm] | several | - | BAP2 [YBR068C] or TAT1 [YBR069C] or AGP1 [YCL025C] or BAP3 [YDR046C] or GAP1 [YKR039W] or TAT2 [YOL020W] | -
L-valine transport | H+ [extracellular] + L-valine [extracellular] ⇌ H+ [cytoplasm] + L-valine [cytoplasm] | several | - | BAP2 [YBR068C] or TAT1 [YBR069C] or AGP1 [YCL025C] or BAP3 [YDR046C] or GAP1 [YKR039W] | -
maltose transport | H+ [extracellular] + maltose [extracellular] → H+ [cytoplasm] + maltose [cytoplasm] | several | - | MAL31 [YBR298C] or MPH2 [YDL247W] or MAL11 [YGR289C] or MPH3 [YJR160C] | 7483839
phenethyl acetate transport | phenethyl acetate [cytoplasm] → phenethyl acetate [extracellular] | several | - | - | 10653746
phosphate transport | H+ [extracellular] + phosphate [extracellular] ⇌ H+ [cytoplasm] + phosphate [cytoplasm] | several | - | PHO89 [YBR296C] or PHO87 [YCR037C] or PHO90 [YJL198W] or PHO84 [YML123C] or PHO91 [YNR013C] | -
potassium transport | H+ [extracellular] + potassium [extracellular] ⇌ H+ [cytoplasm] + potassium [cytoplasm] | several | - | NHX1 [YDR456W] or TRK1 [YJL129C] | 3043197
putrescine transport | H+ [cytoplasm] + putrescine [extracellular] ⇌ H+ [extracellular] + putrescine [cytoplasm] | several | - | TPO1 [YLL028W] or TPO4 [YOR273C] | 9920864
pyruvate transport | H+ [extracellular] + pyruvate [extracellular] ⇌ H+ [cytoplasm] + pyruvate [cytoplasm] | several | - | JEN1 [YKL217W] | -
sodium proton antiporter | H+ [extracellular] + sodium [cytoplasm] ⇌ H+ [cytoplasm] + sodium [extracellular] | several | - | NHX1 [YDR456W] or NHA1 [YLR138W] | -
spermidine transport | H+ [cytoplasm] + spermidine [extracellular] ⇌ H+ [extracellular] + spermidine [cytoplasm] | several | - | AGP2 [YBR132C] or DUR3 [YHL016C] or GAP1 [YKR039W] or TPO1 [YLL028W] or TPO4 [YOR273C] or SAM3 [YPL274W] | 17218313, 9920864
spermine transport | H+ [cytoplasm] + spermine [extracellular] ⇌ H+ [extracellular] + spermine [cytoplasm] | several | - | TPO2 [YGR138C] or TPO1 [YLL028W] or TPO4 [YOR273C] or TPO3 [YPR156C] | 9920864
sulfate uniport | sulphate [extracellular] → sulphate [cytoplasm] | several | - | SUL1 [YBR294W] or SUL2 [YLR092W] | -
taurine transport | taurine [cytoplasm] ⇌ taurine [extracellular] | several | - | - | 8293962
thiamine transport | H+ [extracellular] + thiamine [extracellular] → H+ [cytoplasm] + thiamine [cytoplasm] | several | - | THI7 [YLR237W] or NRT1 [YOR071C] or THI72 [YOR192C] | -
water diffusion | H2O [extracellular] ⇌ H2O [cytoplasm] | several | - | AQY2 [YLL052C] or AQY1 [YPR192W] | 9765289
2-isopropylmalate transport | 2-isopropylmalate [cytoplasm] ⇌ 2-isopropylmalate [extracellular] | several | - | - | -
2-methyl-1-butanol transport | 2-methylbutanol [cytoplasm] ⇌ 2-methylbutanol [extracellular] | several | - | - | -
2-methylbutanal transport | 2-methylbutanal [cytoplasm] ⇌ 2-methylbutanal [extracellular] | several | - | - | -
2-methylpropanal transport | isobutyraldehyde [cytoplasm] ⇌ isobutyraldehyde [extracellular] | several | - | - | -
2-phenylethanol transport | 2-phenylethanol [extracellular] ⇌ 2-phenylethanol [cytoplasm] | several | - | - | -
3-methyl-oxopentanoate trasport | (S)-3-methyl-2-oxopentanoate [extracellular] ⇌ (S)-3-methyl-2-oxopentanoate [cytoplasm] | several | - | - | -
3-methylbutanal transport | 3-methylbutanal [cytoplasm] ⇌ 3-methylbutanal [extracellular] | several | - | - | -
4-aminobenzoate transport | 4-aminobenzoate [cytoplasm] ⇌ 4-aminobenzoate [extracellular] | several | - | - | -
7,8-diaminononanoate transport | 7,8-diaminononanoate [extracellular] ⇌ 7,8-diaminononanoate [cytoplasm] | several | - | - | -
acetaldehyde transport | acetaldehyde [extracellular] ⇌ acetaldehyde [cytoplasm] | several | - | - | -
citrate transport | citrate [extracellular] ⇌ citrate [cytoplasm] | several | - | - | -
CO2 transport | CO2 [cytoplasm] ⇌ CO2 [extracellular] | several | - | - | -
D-arabinose transport | D-arabinose [extracellular] ⇌ D-arabinose [cytoplasm] | several | - | HXT7 [YDR342C] or HXT4 [YHR092C] | -
D-glucosamine 6-phosphate uniport | alpha-D-glucosamine 6-phosphate [extracellular] ⇌ alpha-D-glucosamine 6-phosphate [cytoplasm] | several | - | - | -
deoxyadenosine transport | 2'-deoxyadenosine [extracellular] → 2'-deoxyadenosine [cytoplasm] | several | - | - | -
deoxycytidine transport | deoxycytidine [extracellular] → deoxycytidine [cytoplasm] | several | - | - | -
deoxyguanosine transport | 2'-deoxyguanosine [extracellular] → 2'-deoxyguanosine [cytoplasm] | several | - | - | -
deoxyinosine transport | 2'-deoxyinosine [extracellular] → 2'-deoxyinosine [cytoplasm] | several | - | - | -
dTTP uniport | dTTP [extracellular] ⇌ dTTP [cytoplasm] | several | - | - | -
ethanol transport | ethanol [cytoplasm] ⇌ ethanol [extracellular] | several | - | - | -
myristate (n-C14:0) transport | myristate [extracellular] ⇌ myristate [cytoplasm] | several | - | - | -
formate transport | fumarate [extracellular] ⇌ fumarate [cytoplasm] | several | - | - | -
glycoaldehyde transport | glycolaldehyde [extracellular] ⇌ glycolaldehyde [cytoplasm] | several | - | - | -
guanosine transport | guanosine [extracellular] → guanosine [cytoplasm] | several | - | - | -
H+ diffusion | H+ [extracellular] → H+ [cytoplasm] | several | - | - | -
hexadecanoate (n-C16:0) transport | palmitate [extracellular] ⇌ palmitate [cytoplasm] | several | - | FAT1 [YBR041W] | -
hexadecenoate (n-C16:1) transport | palmitoleate [extracellular] ⇌ palmitoleate [cytoplasm] | several | - | FAT1 [YBR041W] | -
hypoxanthine transport | hypoxanthine [extracellular] ⇌ hypoxanthine [cytoplasm] | several | - | - | -
indole-3-acetaldehyde transport | indol-3-ylacetaldehyde [cytoplasm] ⇌ indol-3-ylacetaldehyde [extracellular] | several | - | - | -
inosine transport | inosine [extracellular] → inosine [cytoplasm] | several | - | - | -
isoamyl alcohol transport | isoamylol [cytoplasm] ⇌ isoamylol [extracellular] | several | - | - | -
isobutyl alcohol transport | isobutanol [cytoplasm] ⇌ isobutanol [extracellular] | several | - | - | -
L-arabinitol transport | L-arabinitol [extracellular] ⇌ L-arabinitol [cytoplasm] | several | - | - | -
L-arabinoase transport | L-arabinose [extracellular] ⇌ L-arabinose [cytoplasm] | several | - | HXT7 [YDR342C] or HXT4 [YHR092C] | -
L-homoserine transport | L-homoserine [extracellular] ⇌ L-homoserine [cytoplasm] | several | - | - | -
L-malate transport | (S)-malate [extracellular] ⇌ (S)-malate [cytoplasm] | several | - | - | -
alpha-ketoglutarate/malate transporter | (S)-malate [extracellular] + 2-oxoglutarate [cytoplasm] ⇌ (S)-malate [cytoplasm] + 2-oxoglutarate [extracellular] | several | - | - | -
2-oxoglutarate transport | 2-oxoglutarate [extracellular] ⇌ 2-oxoglutarate [cytoplasm] | several | - | - | -
L-sorbose transport | L-sorbose [extracellular] ⇌ L-sorbose [cytoplasm] | several | - | HXT15 [YDL245C] or HXT7 [YDR342C] or HXT6 [YDR343C] or HXT3 [YDR345C] or HXT13 [YEL069C] or HXT10 [YFL011W] or HXT4 [YHR092C] or HXT5 [YHR096C] or HXT8 [YJL214W] or HXT9 [YJL219W] or HXT16 [YJR158W] or HXT17 [YNR072W] or HXT11 [YOL156W] | -
NMN transport | NMN [extracellular] → NMN [cytoplasm] | several | - | - | -
O2 transport | oxygen [extracellular] ⇌ oxygen [cytoplasm] | several | - | - | -
octadecanoate (n-C18:0) transport | stearate [extracellular] ⇌ stearate [cytoplasm] | several | - | FAT1 [YBR041W] | -
oxaloacetate transport | oxaloacetate [cytoplasm] ⇌ oxaloacetate [extracellular] | several | - | - | -
PAP uniport | adenosine 3',5'-bismonophosphate [extracellular] ⇌ adenosine 3',5'-bismonophosphate [cytoplasm] | several | - | - | -
phenylacetaldehyde transport | phenylacetaldehyde [cytoplasm] ⇌ phenylacetaldehyde [extracellular] | several | - | - | -
ribose transporter | D-ribose [extracellular] → D-ribose [cytoplasm] | several | - | HXT7 [YDR342C] or HXT4 [YHR092C] | -
succinate transport | succinate [extracellular] ⇌ succinate [cytoplasm] | several | - | - | -
thymidine transport | thymidine [extracellular] ⇌ thymidine [cytoplasm] | several | - | - | -
trehalose transporter | H+ [cytoplasm] + trehalose [cytoplasm] ⇌ H+ [extracellular] + trehalose [extracellular] | several | - | MAL11 [YGR289C] | 10957961
tryptophol transport | tryptophol [cytoplasm] ⇌ tryptophol [extracellular] | several | - | - | -
xanthine transport | 9H-xanthine [extracellular] ⇌ 9H-xanthine [cytoplasm] | several | - | - | -
xanthosine transport | xanthosine [extracellular] → xanthosine [cytoplasm] | several | - | - | -
14-demethyllanosterol transport | 14-demethyllanosterol [extracellular] ⇌ 14-demethyllanosterol [cytoplasm] | several | - | - | -
ergosta-5,7,22,24(28)-tetraen-3beta-ol transport | ergosta-5,7,22,24(28)-tetraen-3beta-ol [extracellular] ⇌ ergosta-5,7,22,24(28)-tetraen-3beta-ol [cytoplasm] | several | - | - | -
octanoate (n-C8:0) transport | octanoate [extracellular] ⇌ octanoate [cytoplasm] | several | - | - | -
decanoate (n-C10:0) transport | decanoate [extracellular] ⇌ decanoate [cytoplasm] | several | - | - | -
laurate (n-C12:0) transport | laurate [extracellular] ⇌ laurate [cytoplasm] | several | - | FAT1 [YBR041W] | -
octadecenoate (n-C18:1) transport | oleate [extracellular] ⇌ oleate [cytoplasm] | several | - | FAT1 [YBR041W] | -
Sodium transport ATPase 5 (EC 3.6.3.7) | ATP [cytoplasm] + H2O [cytoplasm] + sodium [cytoplasm] → ADP [cytoplasm] + H+ [cytoplasm] + phosphate [cytoplasm] + sodium [extracellular] | several | 3.6.3.7 | ENA5 [YDR038C] or ENA2 [YDR039C] or ENA1 [YDR040C] | -
Broad-range acid phosphatase DET1 (EC 3.1.3.-) (Decreased ergosterol transport protein 1) | ATP [cytoplasm] + H2O [cytoplasm] + sterols [extracellular] ⇌ ADP [cytoplasm] + H+ [cytoplasm] + phosphate [cytoplasm] + sterols [cytoplasm] | several | 3.1.3.- | DET1 [YDR051C] or YOL075C | -
glycerol 2-phosphate(2-) transport | glycerol 2-phosphate(2-) [extracellular] ⇌ glycerol 2-phosphate(2-) [cytoplasm] | several | - | - | -
L-Threonine phosphate transport in via proton symport | H+ [extracellular] + O-phospho-L-threonine [extracellular] ⇌ H+ [cytoplasm] + O-phospho-L-threonine [cytoplasm] | several | - | - | -
Guanosine transport via proton symport | H+ [extracellular] + guanosine 2'-monophosphate [extracellular] ⇌ H+ [cytoplasm] + guanosine 2'-monophosphate [cytoplasm] | several | - | - | -
Guanosine transport via proton symport(for 3'-GMP) | H+ [extracellular] + 3'-GMP [extracellular] ⇌ H+ [cytoplasm] + 3'-GMP [cytoplasm] | several | - | - | -
2-Phosphoglycolate transport in/out via proton symport | H+ [extracellular] + 2-phosphoglycolate [extracellular] ⇌ H+ [cytoplasm] + 2-phosphoglycolate [cytoplasm] | several | - | - | -
cysteamine S-phosphate transport via proton symport | cysteamine S-phosphate [extracellular] ⇌ cysteamine S-phosphate [cytoplasm] | several | - | - | -
2-aminobutyrate transport | H+ [extracellular] + 2-aminobutanoate [extracellular] ⇌ H+ [cytoplasm] + 2-aminobutanoate [cytoplasm] | several | - | - | -
Uridine 2'-phosphate transport in via proton symport | H+ [extracellular] + uridine 2'-phosphate [extracellular] ⇌ H+ [cytoplasm] + uridine 2'-phosphate [cytoplasm] | several | - | - | -
3'-UMP transport in via proton symport | H+ [extracellular] + 3'-UMP [extracellular] ⇌ H+ [cytoplasm] + 3'-UMP [cytoplasm] | several | - | - | -
N-phosphocreatine transport | H+ [extracellular] + N-phosphocreatine [extracellular] ⇌ H+ [cytoplasm] + N-phosphocreatine [cytoplasm] | several | - | - | -
creatinine transport | H+ [extracellular] + creatinine [extracellular] ⇌ H+ [cytoplasm] + creatinine [cytoplasm] | several | - | - | -
L-arginine phosphate transport in/out via proton symport | H+ [extracellular] + N(omega)-phospho-L-arginine [extracellular] ⇌ H+ [cytoplasm] + N(omega)-phospho-L-arginine [cytoplasm] | several | - | - | -
Tripolyphosphate transport in via proton symport | H+ [extracellular] + triphosphate [extracellular] ⇌ H+ [cytoplasm] + triphosphate [cytoplasm] | several | - | - | -
Cytidine- 2'- Monophosphate transport in via proton symport | H+ [extracellular] + cytidine 2'-phosphate [extracellular] ⇌ H+ [cytoplasm] + cytidine 2'-phosphate [cytoplasm] | several | - | - | -
2',3'-Cyclic UMP transport in via proton symport | H+ [extracellular] + 2',3'-cyclic UMP [extracellular] ⇌ H+ [cytoplasm] + 2',3'-cyclic UMP [cytoplasm] | several | - | - | -
3-Sulfino-L-alanine transport via proton antiport | H+ [extracellular] + 3-sulfino-L-alanine [extracellular] ⇌ H+ [cytoplasm] + 3-sulfino-L-alanine [cytoplasm] | several | - | - | -
3AMP transport via diffusion (extracellular to periplasm) | 3'-AMP [extracellular] ⇌ 3'-AMP [cytoplasm] | several | - | - | -
Palatinose transport in via proton symport | H+ [extracellular] + 6-O-alpha-D-glucopyranosyl-D-fructofuranose [extracellular] ⇌ H+ [cytoplasm] + 6-O-alpha-D-glucopyranosyl-D-fructofuranose [cytoplasm] | several | - | - | -
Acetylcysteine transport via proton symport | H+ [extracellular] + N-acetyl-L-cysteine [extracellular] ⇌ H+ [cytoplasm] + N-acetyl-L-cysteine [cytoplasm] | several | - | - | -
etrathionate transport via diffusion | tetrathionate [extracellular] ⇌ tetrathionate [cytoplasm] | several | - | - | -
5-Dehydro-D-gluconate transport via proton symport | H+ [extracellular] + 5-dehydro-D-gluconate [extracellular] ⇌ H+ [cytoplasm] + 5-dehydro-D-gluconate [cytoplasm] | several | - | - | -
2',3'-Cyclic CMP transport in via proton symport | H+ [extracellular] + 2',3'-cyclic CMP [extracellular] ⇌ H+ [cytoplasm] + 2',3'-cyclic CMP [cytoplasm] | several | - | - | -
Methanol diffusion | methanol [cytoplasm] → methanol [extracellular] | several | - | - | -
alpha-Methyl-D-glucoside transport via proton symport | H+ [extracellular] + methyl alpha-D-glucopyranoside [extracellular] ⇌ H+ [cytoplasm] + methyl alpha-D-glucopyranoside [cytoplasm] | several | - | - | -
D-tagatose uptake via diffusion | D-tagatose [extracellular] ⇌ D-tagatose [cytoplasm] | several | - | HXT15 [YDL245C] or HXT7 [YDR342C] or HXT6 [YDR343C] or HXT3 [YDR345C] or HXT13 [YEL069C] or HXT10 [YFL011W] or HXT4 [YHR092C] or HXT1 [YHR094C] or HXT5 [YHR096C] or HXT8 [YJL214W] or HXT9 [YJL219W] or HXT16 [YJR158W] or HXT2 [YMR011W] or HXT17 [YNR072W] or HXT11 [YOL156W] | -
glycerol 1-phosphate transport | glycerol 1-phosphate [extracellular] ⇌ glycerol 1-phosphate [cytoplasm] | several | - | - | -
D-O-Phosphoserine transport in/out via proton symport | H+ [extracellular] + O-phosphonatooxy-D-serine(2-) [extracellular] ⇌ H+ [cytoplasm] + O-phosphonatooxy-D-serine(2-) [cytoplasm] | several | - | - | -
L-Cysteate transport via proton symport | H+ [extracellular] + L-cysteate [extracellular] ⇌ H+ [cytoplasm] + L-cysteate [cytoplasm] | several | - | - | -
2-Hydroxyethanesulfonate transport via proton symport | H+ [extracellular] + 2-hydroxyethane-1-sulfonate [extracellular] ⇌ H+ [cytoplasm] + 2-hydroxyethane-1-sulfonate [cytoplasm] | several | - | - | -
3-Oxalomalate transport via proton symport | H+ [extracellular] + 3-oxalomalate(3-) [extracellular] ⇌ H+ [cytoplasm] + 3-oxalomalate(3-) [cytoplasm] | several | - | - | -
N-Acetylmethionine transport via proton symport | H+ [extracellular] + N(alpha)-acetyl-L-methionine [extracellular] ⇌ H+ [cytoplasm] + N(alpha)-acetyl-L-methionine [cytoplasm] | several | - | - | -
Phosphotyrosine transport via proton symport | H+ [extracellular] + O(4)-phospho-L-tyrosine [extracellular] ⇌ H+ [cytoplasm] + O(4)-phospho-L-tyrosine [cytoplasm] | several | - | - | -
thymidine 3-monophosphate transport | thymidine 3'-monophosphate [extracellular] ⇌ thymidine 3'-monophosphate [cytoplasm] | several | - | - | -
thymidine 5-monophosphate transport | thymidine 5'-monophosphate [extracellular] ⇌ thymidine 5'-monophosphate [cytoplasm] | several | - | - | -
23cGMP transport via diffusion (extracellular to periplasm) | 2',3'-cyclic GMP [extracellular] ⇌ 2',3'-cyclic GMP [cytoplasm] | several | - | - | -
D-Glycerate 2-phosphate transport in/out via proton symport | H+ [extracellular] + 2-phospho-D-glyceric acid [extracellular] ⇌ 2-phospho-D-glyceric acid [cytoplasm] + H+ [cytoplasm] | several | - | - | -
3-Phospho-D-glycerate transport in/out via proton symport | H+ [extracellular] + 3-phosphonato-D-glycerate(3-) [extracellular] ⇌ 3-phosphonato-D-glycerate(3-) [cytoplasm] + H+ [cytoplasm] | several | - | - | -
D-glucose 1-phosphate transport via diffusion | D-glucose 1-phosphate [extracellular] ⇌ D-glucose 1-phosphate [cytoplasm] | several | - | - | -
carbamoyl phosphate nuclear transport via diffusion | carbamoyl phosphate [extracellular] ⇌ carbamoyl phosphate [cytoplasm] | several | - | - | -
O-Phospho-L-serine transport in via proton symport | H+ [extracellular] + 3-phospho-serine [extracellular] ⇌ 3-phospho-serine [cytoplasm] + H+ [cytoplasm] | several | - | - | -
GMP transport via proton symport | H+ [extracellular] + GMP [extracellular] ⇌ GMP [cytoplasm] + H+ [cytoplasm] | several | - | - | -
myo-inositol phosphate transport via diffusion (extracellular to periplasm) | myo-inositol hexakisphosphate [extracellular] ⇌ myo-inositol hexakisphosphate [cytoplasm] | several | - | - | -
D-glucose 6-phosphate transport | D-glucose 6-phosphate [extracellular] ⇌ D-glucose 6-phosphate [cytoplasm] | several | - | - | -
UMP transport | UMP [extracellular] ⇌ UMP [cytoplasm] | several | - | - | -
Phosphoenolpyruvate transport in via proton symport | H+ [extracellular] + phosphoenolpyruvate [extracellular] ⇌ H+ [cytoplasm] + phosphoenolpyruvate [cytoplasm] | several | - | - | -
Mannose 6-phosphate transport via diffusion (extracellular to periplasm) | D-mannose 6-phosphate [extracellular] ⇌ D-mannose 6-phosphate [cytoplasm] | several | - | - | -
6-Phospho-D-gluconate transport in/out via proton symport | H+ [extracellular] + 6-phospho-D-gluconate [extracellular] ⇌ 6-phospho-D-gluconate [cytoplasm] + H+ [cytoplasm] | several | - | - | -
MAN1P transport in/out via proton symport | H+ [extracellular] + D-mannose 1-phosphate [extracellular] ⇌ D-mannose 1-phosphate [cytoplasm] + H+ [cytoplasm] | several | - | - | -
Pyrophosphate transport in via proton symport | 2 H+ [extracellular] + diphosphate [extracellular] ⇌ diphosphate [cytoplasm] + 2 H+ [cytoplasm] | several | - | - | -
Choline phosphate intracellular transport | choline phosphate [extracellular] ⇌ choline phosphate [cytoplasm] | several | - | - | -
thiosulfate transport | thiosulfate [extracellular] ⇌ thiosulfate [cytoplasm] | several | - | - | -
AMP transport in/out via proton symport | H+ [extracellular] + AMP [extracellular] ⇌ AMP [cytoplasm] + H+ [cytoplasm] | several | - | - | -
23cAMP transport via diffusion (extracellular to periplasm) | 2',3'-cyclic AMP [extracellular] ⇌ 2',3'-cyclic AMP [cytoplasm] | several | - | - | -
Adenosine- 2'-Monophosphate transport in via proton symport | H+ [extracellular] + adenosine 2'-phosphate [extracellular] ⇌ adenosine 2'-phosphate [cytoplasm] + H+ [cytoplasm] | several | - | - | -
CMP transport in/out via proton symport | H+ [extracellular] + CMP [extracellular] ⇌ CMP [cytoplasm] + H+ [cytoplasm] | several | - | - | -
D-glucosamine transport via diffusion (extracellular to periplasm) | D-Glucosamine [extracellular] ⇌ D-Glucosamine [cytoplasm] | several | - | - | -
2-deoxy-D-ribose transport | 2-deoxy-D-ribose [extracellular] ⇌ 2-deoxy-D-ribose [cytoplasm] | several | - | HXT7 [YDR342C] or HXT4 [YHR092C] | -
Dihydroxyacetone transport via facilitated diffusion | glycerone [extracellular] ⇌ glycerone [cytoplasm] | several | - | - | -
N-acetyl-L-glutamate transport | N-acetyl-L-glutamate [extracellular] ⇌ N-acetyl-L-glutamate [cytoplasm] | several | - | - | -
Lipoamide transport via proton symport | H+ [extracellular] + lipoamide [extracellular] ⇌ H+ [cytoplasm] + lipoamide [cytoplasm] | several | - | - | -
L-methionine S-oxide transport via diffusion (extracellular) | L-Methionine S-oxide [extracellular] ⇌ L-Methionine S-oxide [cytoplasm] | several | - | - | -
Cysteamine transport via proton antiport | H+ [extracellular] + cysteamine [extracellular] ⇌ H+ [cytoplasm] + cysteamine [cytoplasm] | several | - | - | -
Ca(2+) transport | H+ [extracellular] + Ca(2+) [extracellular] ⇌ H+ [cytoplasm] + Ca(2+) [cytoplasm] | several | - | SMF1 [YOL122C] | -
chloride transport | chloride [extracellular] ⇌ chloride [cytoplasm] | several | - | BOR1 [YNL275W] | -
Cu2(+) transport | H+ [extracellular] + Cu2(+) [extracellular] ⇌ H+ [cytoplasm] + Cu2(+) [cytoplasm] | several | - | SMF1 [YOL122C] | -
Mn(2+) transport | H+ [extracellular] + Mn(2+) [extracellular] ⇌ H+ [cytoplasm] + Mn(2+) [cytoplasm] | several | - | ALR1 [YOL130W] | -
Zn(2+) transport | H+ [extracellular] + Zn(2+) [extracellular] ⇌ H+ [cytoplasm] + Zn(2+) [cytoplasm] | several | - | ZRT1 [YGL255W] or ZRT2 [YLR130C] | -
Mg(2+) transport | H+ [extracellular] + Mg(2+) [extracellular] ⇌ H+ [cytoplasm] + Mg(2+) [cytoplasm] | several | - | HIP1 [YGR191W] or ALR1 [YOL130W] | -
ethyl hexanoate transport | ethyl hexanoate [cytoplasm] ⇌ ethyl hexanoate [extracellular] | several | - | - | -
ethyl octanoate transport | ethyl octanoate [cytoplasm] ⇌ ethyl octanoate [extracellular] | several | - | - | -
ethyl butanoate transport | ethyl butanoate [cytoplasm] ⇌ ethyl butanoate [extracellular] | several | - | - | -
hexyl acetate transport | hexyl acetate [cytoplasm] → hexyl acetate [extracellular] | several | - | - | -
ethyl decanoate transport | ethyl decanoate [cytoplasm] → ethyl decanoate [extracellular] | several | - | - | -
propanal transport, cytosol | propanal [cytoplasm] ⇌ propanal [extracellular] | several | - | - | -
1-propyl alcohol transport, cytosol | propanol [cytoplasm] ⇌ propanol [extracellular] | several | - | - | -
methional transport, cytosol | methional [cytoplasm] ⇌ methional [extracellular] | several | - | - | -
methionol transport, cytosol | methionol [cytoplasm] ⇌ methionol [extracellular] | several | - | - | -
(4-hydroxyphenyl)acetaldehyde transport, cytosol | (4-hydroxyphenyl)acetaldehyde [cytoplasm] ⇌ (4-hydroxyphenyl)acetaldehyde [extracellular] | several | - | - | -
tyrosol transport, cytosol | tyrosol [cytoplasm] ⇌ tyrosol [extracellular] | several | - | - | -
tyrosyl acetate transport | tyrosyl acetate [cytoplasm] → tyrosyl acetate [extracellular] | several | - | - | -
methionyl acetate transport | methionyl acetate [cytoplasm] → methionyl acetate [extracellular] | several | - | - | -
propyl acetate transport | propyl acetate [cytoplasm] → propyl acetate [extracellular] | several | - | - | -
ethyl propionate transport | ethyl propionate [cytoplasm] → ethyl propionate [extracellular] | several | - | AQR1 [YNL065W] or JEN1 [YKL217W] | -
ethyl-(2S)-lactate transport | ethyl (2S)-lactate [cytoplasm] ⇌ ethyl (2S)-lactate [extracellular] | several | - | - | -
ethyl-(2R)-lactate transport | ethyl (2R)-lactate [cytoplasm] ⇌ ethyl (2R)-lactate [extracellular] | several | - | - | -
diethyl-succinate transport | diethyl succinate [cytoplasm] ⇌ diethyl succinate [extracellular] | several | - | - | -
monoethyl-succinate transport | monoethyl succinate [cytoplasm] ⇌ monoethyl succinate [extracellular] | several | - | - | -
ethyl-benzoate transport | ethyl benzoate [cytoplasm] ⇌ ethyl benzoate [extracellular] | several | - | - | -
ethyl-pyruvate transport | ethyl pyruvate [cytoplasm] ⇌ ethyl pyruvate [extracellular] | several | - | - | -
benzyl-acetate transport | benzyl acetate [cytoplasm] ⇌ benzyl acetate [extracellular] | several | - | - | -
ethyl-isobutyrate transport | ethyl isobutyrate [cytoplasm] ⇌ ethyl isobutyrate [extracellular] | several | - | - | -
ethyl-2-methylbutyrate transport | ethyl 2-methylbutyrate [cytoplasm] ⇌ ethyl 2-methylbutyrate [extracellular] | several | - | - | -